Path2Models BMID000000140476: Methane metabolism
Organism: Shigella sonnei 53G
26 reactions and 48 genes.
The model assigns no subsystems; reactions are grouped by the KEGG pathway of their KEGG reaction, so a group may be only a fragment of its pathway. Arrows are two-way because the pipeline did not curate directions.

reaction | equation | compartment | EC | gene rule | PMID
MNXR2184_i: D-fructose-1,6-bisphosphate D-glyceraldehyde-3-phosphate-lyase (glycerone-phosphate-forming) | D-fructofuranose 1,6-bisphosphate(4-) <-> D-glyceraldehyde 3-phosphate + glycerone phosphate | intracellular | 4.1.2.13 | SSON53_12580 or SSON53_17930 | -
MNXR39694_i: ATP:D-fructose-6-phosphate 1-phosphotransferase | H(+) + D-fructofuranose 1,6-bisphosphate(4-) + ADP <-> ATP + beta-D-fructofuranose 6-phosphate(2-) | intracellular | 2.7.1.11 | SSON53_08070 or SSON53_23685 or SSON53_23730 or SSON53_25475 | -
MNXR39683_i: D-Fructose-1,6-bisphosphate 1-phosphohydrolase | H2O + D-fructofuranose 1,6-bisphosphate(4-) <-> beta-D-fructofuranose 6-phosphate(2-) + phosphate | intracellular | 3.1.3.11 | SSON53_23730 or SSON53_25475 or SSON53_08070 or SSON53_23685 | -
MNXR32268_i: 3-Phosphoserine:2-oxoglutarate aminotransferase | 2-oxoglutarate + O-phospho-L-serine <-> 3-phospho-hydroxypyruvate + L-glutamate | intracellular | 2.6.1.52 | SSON53_04895 | -
MNXR4184_i: 3-Phospho-D-glycerate:NAD+ 2-oxidoreductase | H(+) + NADH(2-) + 3-phospho-hydroxypyruvate <-> 3-phospho-D-glycerate + NAD(+) | intracellular | 1.1.1.95 | SSON53_17860 | -
MNXR4195_i: 2-Phospho-D-glycerate 2,3-phosphomutase | 3-phospho-D-glycerate <-> 2-phospho-D-glycerate | intracellular | 5.4.2.1, 5.4.2.4 | SSON53_03760 or SSON53_21920 or SSON53_26265 | -
MNXR1898_i: 2-phospho-D-glycerate hydro-lyase (phosphoenolpyruvate-forming) | H2O + phosphoenolpyruvate <-> 2-phospho-D-glycerate | intracellular | 4.2.1.11 | SSON53_17215 | -
MNXR3464_i: (S)-malate:NAD+ oxidoreductase | H(+) + NADH(2-) + oxaloacetate <-> NAD(+) + (S)-malate | intracellular | 1.1.1.299, 1.1.1.37, 1.1.1.38 | SSON53_19575 | -
MNXR2769_i: D-Glycerate:NAD+ 2-oxidoreductase | H(+) + NADH(2-) + 3-hydroxypyruvate <-> D-glycerate + NAD(+) | intracellular | 1.1.1.26, 1.1.1.29, 1.1.1.79, 1.1.1.81 | SSON53_05600 | -
MNXR2200_i: Formate:NAD+ oxidoreductase | formate + NAD(+) <-> NADH(2-) + CO(2) | intracellular | 1.2.1.2 | SSON53_09640 or SSON53_09645 or SSON53_09650 or SSON53_23335 or SSON53_23340 or SSON53_23345 or SSON53_23350 or SSON53_24645 or SSON53_24650 | -
MNXR4381_i: phosphate:oxaloacetate carboxy-lyase (adding phosphate;phosphoenolpyruvate-forming) | H(+) + oxaloacetate + phosphate <-> CO(2) + H2O + phosphoenolpyruvate | intracellular | 4.1.1.31 | SSON53_23940 or SSON53_20375 | -
MNXR56605_i: pyruvate:ferredoxin 2-oxidoreductase (CoA-acetylating) | H(+) + CO(2) + reduced ferredoxin + acetyl-CoA(4-) <-> CoA + oxidized ferredoxin + pyruvate | intracellular | 1.2.7.-, 1.2.7.1 | SSON53_00625 or SSON53_00630 or SSON53_00635 or SSON53_04425 or SSON53_04875 or SSON53_19015 or SSON53_23910 or SSON53_10225 | -
MNXR4414_i: ATP:pyruvate,water phosphotransferase | H2O + pyruvate + ATP <-> 2 H(+) + AMP + phosphoenolpyruvate + phosphate | intracellular | 2.7.9.2 | SSON53_08435 or SSON53_06975 or SSON53_08610 | -
MNXR6148_i: formate:NADP+ oxidoreductase | formate + NADP(+) <-> CO(2) + NADPH | intracellular | 1.2.1.2, 1.2.1.43 | SSON53_09640 or SSON53_09645 or SSON53_09650 or SSON53_23335 or SSON53_23340 or SSON53_23345 or SSON53_23350 or SSON53_24645 or SSON53_24650 | -
MNXR2062_i: S-(hydroxymethyl)glutathione dehydrogenase | H(+) + NADH(2-) + S-formylglutathionate(1-) <-> S-(hydroxymethyl)glutathione(1-) + NAD(+) | intracellular | 1.-.-.-, 1.1.1.284 | SSON53_01820 | -
MNXR640_i: methanol:NAD+ oxidoreductase | H(+) + NADH(2-) + formaldehyde <-> methanol + NAD(+) | intracellular | 1.1.1.244 | SSON53_08020 or SSON53_23865 | -
MNXR10335_i: Methanol:oxygen oxidereductase | hydrogen peroxide + formaldehyde <-> methanol + dioxygen | intracellular | 1.1.3.13 | SSON53_08020 or SSON53_23865 | -
MNXR14745_i: methanol:ferricytochrome-c oxidoreductase | 2 H(+) + 2 ferrocytochrome c + formaldehyde <-> methanol + 2 ferricytochrome c | intracellular | 1.1.2.7 | SSON53_08020 or SSON53_23865 | -
MNXR4486_i: O-phospho-L-serine phosphohydrolase | H2O + O-phospho-L-serine <-> L-serine + phosphate | intracellular | 3.1.3.2, 3.1.3.26, 3.1.3.3, 3.1.3.8 | SSON53_26230 | -
MNXR2619_i: 5,10-Methylenetetrahydrofolate:glycine hydroxymethyltransferase | (6R)-5,10-methylenetetrahydrofolate + H2O + glycine <-> L-serine + (6S)-5,6,7,8-tetrahydrofolate | intracellular | 2.1.2.1 | SSON53_15305 or SSON53_17825 | -
MNXR18595_i: 5,10-methylenetetrahydromethanopterin:glycine hydroxymethyltransferase | H2O + glycine + 5,10-methylenetetrahydromethanopterin(3-) <-> L-serine + 5,6,7,8-tetrahydromethanopterin(3-) | intracellular | 2.1.2.-, 2.1.2.1 | SSON53_15305 | -
MNXR5465_i: L-Serine:glyoxylate aminotransferase | L-serine + glyoxylate <-> glycine + 3-hydroxypyruvate | intracellular | 2.6.1.45 | SSON53_15305 | -
MNXR4502_i: acetyl-CoA:phosphate acetyltransferase | CoA + acetyl phosphate(2-) <-> acetyl-CoA(4-) + phosphate | intracellular | 2.3.1.8 | SSON53_13770 or SSON53_14775 | -
MNXR453_i: Acetate:CoA ligase (AMP-forming) | diphosphate(3-) + AMP + acetyl-CoA(4-) <-> CoA + acetate + ATP | intracellular | 6.2.1.1 | SSON53_24585 | -
MNXR390_i: ATP:acetate phosphotransferase | acetyl phosphate(2-) + ADP <-> acetate + ATP | intracellular | 2.7.2.1, 2.7.2.15 | SSON53_13765 | -
MNXR4826_i: S-Formylglutathione hydrolase | H2O + S-formylglutathionate(1-) <-> H(+) + formate + glutathione | intracellular | 3.1.2.12 | SSON53_01815 or SSON53_12945 | -

Genes: SSON53_12580, SSON53_17930, SSON53_17215, SSON53_03760, SSON53_21920, SSON53_26265, SSON53_08070, SSON53_23685, SSON53_23730, SSON53_25475, SSON53_24585, SSON53_19575, SSON53_17860, SSON53_04895, SSON53_26230, SSON53_15305, SSON53_17825, SSON53_05600, SSON53_13770, SSON53_14775, SSON53_13765, SSON53_23940, SSON53_20375, SSON53_08435, SSON53_06975, SSON53_08610, SSON53_09640, SSON53_09645, SSON53_09650, SSON53_23335, SSON53_23340, SSON53_23345, SSON53_23350, SSON53_24645, SSON53_24650, SSON53_01815, SSON53_12945, SSON53_01820, SSON53_08020, SSON53_23865, SSON53_00625, SSON53_00630, SSON53_00635, SSON53_04425, SSON53_04875, SSON53_19015, SSON53_23910, SSON53_10225